A KEGG organism pathway
Organism: Chryseobacterium sp. 3008163 (Prokaryotes > Bacteria > Bacteroidota > Chryseobacterium)
Genes are placed on KEGG's reference pathway by orthology. The organism may not use every step.
Only part of this genome's gene assignments is listed here.

## Reactions
- Selenate => Adenylyl selenate. ATP + Selenate <=> Diphosphate + Adenylyl selenate (R04929, EC 2.7.7.4). Catalysed by sulfate adenylyltransferase subunit 1: EAG08_03100; sulfate adenylyltransferase subunit 2: cysD (EAG08_03105).
- Se-Methyl-L-selenocysteine => Methaneselenol. Se-Methyl-L-selenocysteine + H2O <=> Pyruvate + Ammonia + Methaneselenol (R09366, EC 4.4.1.1). Catalysed by cystathionine gamma-lyase: EAG08_05595.
- Selenohomocysteine => L-Selenomethionine. Selenohomocysteine + 5-Methyltetrahydropteroyltri-L-glutamate <=> L-Selenomethionine + Tetrahydropteroyltri-L-glutamate (R09365, EC 2.1.1.13). Catalysed by 5-methyltetrahydrofolate--homocysteine methyltransferase: metH (EAG08_08535), EAG08_08540.
- L-Selenomethionine => Methaneselenol. L-Selenomethionine + H2O <=> Methaneselenol + Ammonia + 2-Oxobutanoate (R04770, EC 4.4.1.1, 4.4.1.11). Catalysed by cystathionine gamma-lyase: EAG08_05595; methionine-gamma-lyase: EAG08_03495.
- L-Selenomethionine => Selenomethionyl-tRNA(Met). ATP + L-Selenomethionine + tRNA(Met) <=> AMP + Diphosphate + Selenomethionyl-tRNA(Met) (R04773, EC 6.1.1.10). Catalysed by methionyl-tRNA synthetase: EAG08_02575.
- Selenite => Hydrogen selenide. Hydrogen selenide + 3 NADP+ + 3 H2O <=> Selenite + 3 NADPH + 5 H+ (R03596, EC 1.8.1.9). Catalysed by thioredoxin reductase (NADPH): trxB (EAG08_02095).
- Methylselenic acid => Methaneselenol. 2 NADPH + 2 H+ + Methylselenic acid <=> 2 NADP+ + 2 H2O + Methaneselenol (R09372, EC 1.8.1.9). Catalysed by thioredoxin reductase (NADPH): trxB.

Name of this pathway: Selenocompound metabolism - Chryseobacterium sp. 3008163
KEGG pathway chrs00450
Class: Metabolism > Metabolism of other amino acids
